A KEGG organism pathway
Organism: Microbacterium sp. CGR1 (Prokaryotes > Bacteria > Actinomycetota > Microbacterium)
Projected from a reference pathway through KEGG orthologs, so not all of it need apply to this organism.

[Reaction sequence 1]
Step 1: Acetyl-CoA + Oxaloacetate <=> Citrate. Citrate + CoA <=> Acetyl-CoA + H2O + Oxaloacetate (R00351, EC 2.3.3.1, 2.3.3.5). Catalysed by citrate synthase: AKG07_01105; 2-methylcitrate synthase: AKG07_10785.
Step 2: Citrate <=> Isocitrate. Citrate <=> cis-Aconitate + H2O (R01325, EC 4.2.1.3). Catalysed by aconitate hydratase A / 2-methylisocitrate dehydratase: acnA (AKG07_04385). Then: Isocitrate <=> cis-Aconitate + H2O (R01900, EC 4.2.1.3). Catalysed by aconitate hydratase A / 2-methylisocitrate dehydratase: acnA. Alternatively: Citrate <=> Isocitrate (R01324, EC 4.2.1.3). Catalysed by aconitate hydratase A / 2-methylisocitrate dehydratase: acnA.
Step 3: Isocitrate => 2-Oxoglutarate. Isocitrate + NADP+ <=> Oxalosuccinate + NADPH + H+ (R01899, EC 1.1.1.42). Catalysed by isocitrate dehydrogenase: AKG07_17350. Then: Oxalosuccinate <=> 2-Oxoglutarate + CO2 (R00268, EC 1.1.1.42). Catalysed by isocitrate dehydrogenase: AKG07_17350. Alternatively: Isocitrate + NADP+ <=> 2-Oxoglutarate + CO2 + NADPH + H+ (R00267, EC 1.1.1.42). Catalysed by isocitrate dehydrogenase: AKG07_17350.
Step 4: 2-Oxoglutarate + Enzyme N6-(lipoyl)lysine => [Dihydrolipoyllysine-residue succinyltransferase] S-succinyldihydrolipoyllysine. 2-Oxoglutarate + Thiamin diphosphate <=> 3-Carboxy-1-hydroxypropyl-ThPP + CO2 (R00621, EC 1.2.4.2). Catalysed by multifunctional 2-oxoglutarate metabolism enzyme: kgd (AKG07_01715). Then: 3-Carboxy-1-hydroxypropyl-ThPP + Enzyme N6-(lipoyl)lysine <=> [Dihydrolipoyllysine-residue succinyltransferase] S-succinyldihydrolipoyllysine + Thiamin diphosphate (R03316, EC 1.2.4.2). Catalysed by multifunctional 2-oxoglutarate metabolism enzyme: kgd. Alternatively: 2-Oxoglutarate + Enzyme N6-(lipoyl)lysine <=> [Dihydrolipoyllysine-residue succinyltransferase] S-succinyldihydrolipoyllysine + CO2 (R01700, EC 1.2.4.2). Catalysed by multifunctional 2-oxoglutarate metabolism enzyme: kgd.
Step 5: [Dihydrolipoyllysine-residue succinyltransferase] S-succinyldihydrolipoyllysine <=> Succinyl-CoA + Enzyme N6-(dihydrolipoyl)lysine. Succinyl-CoA + Enzyme N6-(dihydrolipoyl)lysine <=> CoA + [Dihydrolipoyllysine-residue succinyltransferase] S-succinyldihydrolipoyllysine (R02570, EC 2.3.1.61). Catalysed by multifunctional 2-oxoglutarate metabolism enzyme: kgd.
Step 6: Enzyme N6-(dihydrolipoyl)lysine <=> Enzyme N6-(lipoyl)lysine. Enzyme N6-(dihydrolipoyl)lysine + NAD+ <=> Enzyme N6-(lipoyl)lysine + NADH + H+ (R07618, EC 1.8.1.4). Catalysed by dihydrolipoyl dehydrogenase: AKG07_04475, AKG07_06270.
Step 7: Succinyl-CoA <=> Succinate. ATP + Succinate + CoA <=> ADP + Orthophosphate + Succinyl-CoA (R00405, EC 6.2.1.5). Catalysed by succinyl-CoA synthetase alpha subunit: AKG07_17260; succinyl-CoA synthetase beta subunit: AKG07_17255.
Step 8: Succinate <=> Fumarate. Quinone + Succinate <=> Hydroquinone + Fumarate (R02164, EC 1.3.5.1). Catalysed by succinate dehydrogenase flavoprotein subunit: AKG07_07000, AKG07_16075; succinate dehydrogenase iron-sulfur subunit: AKG07_07005; succinate dehydrogenase cytochrome b subunit: AKG07_06990; succinate dehydrogenase membrane anchor subunit: AKG07_06995.
Step 9: Fumarate <=> (S)-Malate. (S)-Malate <=> Fumarate + H2O (R01082, EC 4.2.1.2). Catalysed by fumarate hydratase, class II: aspA (AKG07_00780).
Step 10: (S)-Malate => Oxaloacetate. (S)-Malate + NAD+ <=> Oxaloacetate + NADH + H+ (R00342, EC 1.1.1.37). Catalysed by malate dehydrogenase: AKG07_15395. Alternatively: (S)-Malate + Quinone <=> Oxaloacetate + Hydroquinone (R00361, EC 1.1.5.4). Catalysed by malate dehydrogenase (quinone): AKG07_08090.

[Reaction sequence 2]
Step 1: Pyruvate + Thiamin diphosphate => 2-(alpha-Hydroxyethyl)thiamine diphosphate. Pyruvate + Thiamin diphosphate <=> 2-(alpha-Hydroxyethyl)thiamine diphosphate + CO2 (R00014, EC 1.2.4.1). Catalysed by pyruvate dehydrogenase E1 component: AKG07_05045.
Step 2: 2-(alpha-Hydroxyethyl)thiamine diphosphate + Enzyme N6-(lipoyl)lysine <=> [Dihydrolipoyllysine-residue acetyltransferase] S-acetyldihydrolipoyllysine + Thiamin diphosphate (R03270, EC 1.2.4.1). Catalysed by pyruvate dehydrogenase E1 component: AKG07_05045.
Step 3: [Dihydrolipoyllysine-residue acetyltransferase] S-acetyldihydrolipoyllysine <=> Acetyl-CoA + Enzyme N6-(dihydrolipoyl)lysine. Acetyl-CoA + Enzyme N6-(dihydrolipoyl)lysine <=> CoA + [Dihydrolipoyllysine-residue acetyltransferase] S-acetyldihydrolipoyllysine (R02569, EC 2.3.1.12). Catalysed by pyruvate dehydrogenase E2 component (dihydrolipoyllysine-residue acetyltransferase): AKG07_04480.
* Alternative to steps 1-3: Pyruvate => Acetyl-CoA. Pyruvate + CoA + NAD+ <=> Acetyl-CoA + CO2 + NADH + H+ (R00209, EC 1.2.1.104). Catalysed by pyruvate dehydrogenase E1 component: AKG07_05045; dihydrolipoyl dehydrogenase: AKG07_04475, AKG07_06270; pyruvate dehydrogenase E2 component (dihydrolipoyllysine-residue acetyltransferase): AKG07_04480.
Step 4: Enzyme N6-(dihydrolipoyl)lysine <=> Enzyme N6-(lipoyl)lysine. Reaction R07618 (AKG07_04475, AKG07_06270), as in step 6 of reaction sequence 1.

[Further reactions]
* Oxaloacetate => Phosphoenolpyruvate. GTP + Oxaloacetate <=> GDP + Phosphoenolpyruvate + CO2 (R00431, EC 4.1.1.32). Catalysed by phosphoenolpyruvate carboxykinase (GTP): AKG07_00460.
* Oxaloacetate => Phosphoenolpyruvate. ITP + Oxaloacetate <=> IDP + Phosphoenolpyruvate + CO2 (R00726, EC 4.1.1.32). Catalysed by phosphoenolpyruvate carboxykinase (GTP): AKG07_00460.
* Pyruvate => Oxaloacetate. ATP + Pyruvate + HCO3- <=> ADP + Orthophosphate + Oxaloacetate (R00344, EC 6.4.1.1). Catalysed by pyruvate carboxylase: AKG07_06240.

This pathway is Citrate cycle (TCA cycle) - Microbacterium sp. CGR1.
KEGG pathway mim00020
Class: Metabolism > Carbohydrate metabolism

[Modules complete in this genome]
* Citrate cycle, first carbon oxidation, oxaloacetate => 2-oxoglutarate (M00010)
* Citrate cycle, second carbon oxidation, 2-oxoglutarate => oxaloacetate (M00011)
* Gluconeogenesis, oxaloacetate => fructose-6P (M00003)
* Citrate cycle (TCA cycle, Krebs cycle) (M00009)
* Pyruvate oxidation, pyruvate => acetyl-CoA (M00307)
* Methylcitrate cycle (M00982)
